1357 (emmaatlls/git_repository_emma): Inorganic polyphosphates metabolism
Organism: an organism or community that the file does not name
3 reactions and 2 genes.
The model file names no subsystems; reactions are grouped by the subsystem or pathway that their identifiers have in BiGG, VMH, KEGG or MetaCyc, so a group may be only a fragment of its pathway.

1. Inorganic diphosphatase
   H2O + Diphosphate → 2 Phosphate + H+  (cytosol)
   Genes: DGOLGJ_02802

2. Polyphosphate utilization  GDP dependent
   47 GDP + Polyphosphate 50 → 47 GTP + Inorganic triphosphate  (cytosol)
   Genes: DGOLGJ_03726

3. Polyphosphate kinase  PolyP synthesis
   47 ATP + Inorganic triphosphate ⇌ 47 ADP + Polyphosphate 50  (cytosol)
   Genes: DGOLGJ_03726